SRR9274694.asm1 (Gibbons-Lab/2021_microbiome_course_data): NAD Metabolism
Organism: an organism or community that the file does not name
5 reactions and 3 genes.
The model file names no subsystems; reactions are grouped by the subsystem or pathway that their identifiers have in BiGG, VMH, KEGG or MetaCyc, so a group may be only a fragment of its pathway.

- ATP + Deamino-NAD+ + L-Glutamine + H2O -> AMP + L-Glutamate + H+ + NAD+ + Diphosphate in the cytosol. Nicotinate-mononucleotide adenylyltransferase (EC 6.3.5.1), encoded by k141_1665_41.
- H2O + NMN -> Phosphate + N Ribosylnicotinamide in the cytosol. Nicotinamide ribonucleotide phosphohydrolase (EC 3.1.3.-, 3.1.3.5), encoded by k141_1444_113.
- Phosphate + N Ribosylnicotinamide <-> H+ + Nicotinamide + Alpha-D-Ribose 1-phosphate in the cytosol. Purine nucleoside phosphorylase (EC 2.4.2.1), encoded by k141_722_103.
- H+ + Nicotinate + Alpha-D-Ribose 1-phosphate -> Nicotinate D-ribonucleoside + Phosphate in the cytosol. Nucleotide phosphatase (EC 2.4.2.1), encoded by k141_722_103.
- H2O + Nicotinate D-ribonucleotide -> Nicotinate D-ribonucleoside + Phosphate in the cytosol. 5'-nucleotidase (EC 3.1.3.-, 3.1.3.5), encoded by k141_1444_113.

Genes: k141_1665_41, k141_1444_113, k141_722_103